Phenylalanine metabolism in Helicobacter pylori HP250ASi
Subsystem of AGORA2 Helicobacter pylori HP250ASi, a genome-scale metabolic model of Helicobacter pylori HP250ASi, version 2.01. It holds 10 reactions and 12 genes.
Reactions are grouped by the subsystem they have in other AGORA2 strains.

- D-Erythrose 4-phosphate + Water + Phosphoenolpyruvate → 2-Dehydro-3-deoxy-D-arabino-heptonate 7-phosphate + hydrogenphosphate in the cytoplasm. 3-deoxy-D-arabino-heptulosonate 7-phosphate synthetase (EC 4.1.2.15), encoded by unknown gene and HMPREF1441_RS04990 and unknown gene.
- 2-Dehydro-3-deoxy-D-arabino-heptonate 7-phosphate → 3-Dehydroquinate + hydrogenphosphate in the cytoplasm. 3-dehydroquinate synthase (EC 4.2.3.4), encoded by WP_001949917.1 or HMPREF1441_RS04450.
- 3-Dehydroquinate → 3-Dehydroshikimate + Water in the cytoplasm. 3-dehydroquinate dehydratase, irreversible (EC 4.2.1.10), encoded by HMPREF1441_RS03845 or WP_000699286.1.
- 3-Dehydroshikimate + proton + Nicotinamide adenine dinucleotide phosphate - reduced ⇌ Nicotinamide adenine dinucleotide phosphate + Shikimate in the cytoplasm. shikimate dehydrogenase (EC 1.1.1.25), encoded by HMPREF1441_RS00625 or WP_001950065.1.
- ATP + Shikimate → ADP + proton + Shikimate 5-phosphate in the cytoplasm. shikimate kinase (EC 2.7.1.71), encoded by 1159069.3.740_1.peg.
- Phosphoenolpyruvate + Shikimate 5-phosphate ⇌ 5-O-(1-Carboxyvinyl)-3-phosphoshikimate + hydrogenphosphate in the cytoplasm. 3-phosphoshikimate 1-carboxyvinyltransferase (EC 2.5.1.19), encoded by 1159069.3.1538_6.peg.
- 5-O-(1-Carboxyvinyl)-3-phosphoshikimate → chorismate + hydrogenphosphate in the cytoplasm. chorismate synthase (EC 4.2.3.5), encoded by 1159069.3.1568_9.peg.
- chorismate → Prephenate in the cytoplasm. chorismate mutase (EC 5.4.99.5), encoded by 1159069.3.637_10.peg.
- L-Arogenate + Oxaloacetate ⇌ L-aspartate + Prephenate in the cytoplasm. L-arogenate:2-oxoglutarate aminotransferase (EC 2.6.1.57), encoded by 1159069.3.202_21.peg.
- 2-Oxoglutarate + L-phenylalanine ⇌ L-glutamate + keto-phenylpyruvate in the cytoplasm. Phenylalanine Transaminase (EC 2.6.1.1, 2.6.1.42, 2.6.1.5, 2.6.1.57, 2.6.1.58, 2.6.1.9), encoded by 1159069.3.202_21.peg.

Genes: 1159069.3.637_10.peg, 1159069.3.1568_9.peg, HMPREF1441_RS04990, WP_001949917.1, HMPREF1441_RS04450, HMPREF1441_RS03845, WP_000699286.1, 1159069.3.202_21.peg, 1159069.3.1538_6.peg, HMPREF1441_RS00625, WP_001950065.1, 1159069.3.740_1.peg